2-Oxocarboxylic acid metabolism - Francisella salina
KEGG pathway frt01210
Organism: Francisella salina (Prokaryotes > Bacteria > other Gammaproteobacteria > Francisella)
Genes are placed on KEGG's reference pathway by orthology. The organism may not use every step.
Class: Pathway map

2-Oxocarboxylic acids, also called 2-oxo acids and alpha-keto acids, are the most elementary set of metabolites that includes pyruvate (2-oxopropanoate), 2-oxobutanoate, oxaloacetate (2-oxosuccinate) and 2-oxoglutarate. This diagram illustrates the architecture of chain extension and modification reaction modules for 2-oxocarboxylic acids. The chain extension module RM001 is a tricarboxylic pathway where acetyl-CoA derived carbon is used to extend the chain length by one. The chain modification modules RM002 (including RM032) and RM033, together with a reductive amination step (RC00006 or RC00036), generate basic and branched-chain amino acids, respectively. The modification module RM030 is used in the biosynthesis of glucosinolates, a class of plant secondary metabolites, for conversion to oxime followed by addition of thio-glucose moiety. Furthermore, the chain extension from 2-oxoadipate to 2-oxosuberate is followed by coenzyme B biosynthesis in methonogenic archaea.

## Valine/isoleucine biosynthesis, pyruvate => valine / 2-oxobutanoate => isoleucine (module M00019, complete in this genome)
1. Pyruvate => (S)-2-Acetolactate. (S)-2-Acetolactate + CO2 <=> 2 Pyruvate (R00226, EC 2.2.1.6). Catalysed by acetolactate synthase I/II/III large subunit: F7308_1573; acetolactate synthase I/III small subunit: F7308_1572.
2. (S)-2-Acetolactate <=> 3-Hydroxy-3-methyl-2-oxobutanoic acid (R05071, EC 1.1.1.86). Catalysed by ketol-acid reductoisomerase: F7308_1856.
3. 3-Hydroxy-3-methyl-2-oxobutanoic acid => (R)-2,3-Dihydroxy-3-methylbutanoate. (R)-2,3-Dihydroxy-3-methylbutanoate + NADP+ <=> 3-Hydroxy-3-methyl-2-oxobutanoic acid + NADPH + H+ (R04440, EC 1.1.1.86). Catalysed by ketol-acid reductoisomerase: F7308_1856.
* Alternative to steps 2-3: (S)-2-Acetolactate => (R)-2,3-Dihydroxy-3-methylbutanoate. (R)-2,3-Dihydroxy-3-methylbutanoate + NADP+ <=> (S)-2-Acetolactate + NADPH + H+ (R04439, EC 1.1.1.86). Catalysed by ketol-acid reductoisomerase: F7308_1856.
4. (R)-2,3-Dihydroxy-3-methylbutanoate => 3-Methyl-2-oxobutanoic acid. (R)-2,3-Dihydroxy-3-methylbutanoate <=> 3-Methyl-2-oxobutanoic acid + H2O (R04441, EC 4.2.1.9). Catalysed by dihydroxy-acid dehydratase: F7308_1574.
5. 3-Methyl-2-oxobutanoic acid <=> L-Valine. L-Valine + 2-Oxoglutarate <=> 3-Methyl-2-oxobutanoic acid + L-Glutamate (R01214, EC 2.6.1.42). Catalysed by branched-chain amino acid aminotransferase: F7308_0051.
6. New starting compound: 2-Oxobutanoate => (S)-2-Aceto-2-hydroxybutanoate. Pyruvate + 2-Oxobutanoate <=> (S)-2-Aceto-2-hydroxybutanoate + CO2 (R08648, EC 2.2.1.6). Catalysed by acetolactate synthase I/II/III large subunit: F7308_1573; acetolactate synthase I/III small subunit: F7308_1572.
7. (S)-2-Aceto-2-hydroxybutanoate <=> (R)-3-Hydroxy-3-methyl-2-oxopentanoate (R05069, EC 1.1.1.86). Catalysed by ketol-acid reductoisomerase: F7308_1856.
8. (R)-3-Hydroxy-3-methyl-2-oxopentanoate => (R)-2,3-Dihydroxy-3-methylpentanoate. (R)-2,3-Dihydroxy-3-methylpentanoate + NADP+ <=> (R)-3-Hydroxy-3-methyl-2-oxopentanoate + NADPH + H+ (R05068, EC 1.1.1.86). Catalysed by ketol-acid reductoisomerase: F7308_1856.
9. (R)-2,3-Dihydroxy-3-methylpentanoate => (S)-3-Methyl-2-oxopentanoic acid. (R)-2,3-Dihydroxy-3-methylpentanoate <=> (S)-3-Methyl-2-oxopentanoic acid + H2O (R05070, EC 4.2.1.9). Catalysed by dihydroxy-acid dehydratase: F7308_1574.
10. (S)-3-Methyl-2-oxopentanoic acid <=> L-Isoleucine. L-Isoleucine + 2-Oxoglutarate <=> (S)-3-Methyl-2-oxopentanoic acid + L-Glutamate (R02199, EC 2.6.1.42). Catalysed by branched-chain amino acid aminotransferase: F7308_0051.

## Citrate cycle, first carbon oxidation, oxaloacetate => 2-oxoglutarate (module M00010, complete in this genome)
1. Oxaloacetate + Acetyl-CoA => Citrate. Citrate + CoA <=> Acetyl-CoA + H2O + Oxaloacetate (R00351, EC 2.3.3.1). Catalysed by citrate synthase: F7308_0570.
2. Citrate => Isocitrate. Citrate <=> cis-Aconitate + H2O (R01325, EC 4.2.1.3). Catalysed by aconitate hydratase: F7308_0597. Then: Isocitrate <=> cis-Aconitate + H2O (R01900, EC 4.2.1.3). Catalysed by aconitate hydratase: F7308_0597. Alternatively: Citrate <=> Isocitrate (R01324, EC 4.2.1.3). Catalysed by aconitate hydratase: F7308_0597.
3. Isocitrate => 2-Oxoglutarate. Isocitrate + NADP+ <=> Oxalosuccinate + NADPH + H+ (R01899, EC 1.1.1.42). Catalysed by isocitrate dehydrogenase: Isocitrate dehydrogenase [NADP] (F7308_0837). Then: Oxalosuccinate <=> 2-Oxoglutarate + CO2 (R00268, EC 1.1.1.42). Catalysed by isocitrate dehydrogenase: Isocitrate dehydrogenase [NADP]. Alternatively: Isocitrate + NADP+ <=> 2-Oxoglutarate + CO2 + NADPH + H+ (R00267, EC 1.1.1.42). Catalysed by isocitrate dehydrogenase: Isocitrate dehydrogenase [NADP].

## Leucine biosynthesis, 2-oxoisovalerate => 2-oxoisocaproate (module M00432, complete in this genome)
1. 3-Methyl-2-oxobutanoic acid + Acetyl-CoA => alpha-Isopropylmalate. alpha-Isopropylmalate + CoA <=> Acetyl-CoA + 3-Methyl-2-oxobutanoic acid + H2O (R01213, EC 2.3.3.13). Catalysed by 2-isopropylmalate synthase: F7308_0050.
2. alpha-Isopropylmalate => (2R,3S)-3-Isopropylmalate. alpha-Isopropylmalate <=> 2-Isopropylmaleate + H2O (R03968, EC 4.2.1.33). Catalysed by 3-isopropylmalate/(R)-2-methylmalate dehydratase large subunit: F7308_0049; 3-isopropylmalate/(R)-2-methylmalate dehydratase small subunit: F7308_0048. Then: (2R,3S)-3-Isopropylmalate <=> 2-Isopropylmaleate + H2O (R04001, EC 4.2.1.33). Catalysed by 3-isopropylmalate/(R)-2-methylmalate dehydratase large subunit: F7308_0049; 3-isopropylmalate/(R)-2-methylmalate dehydratase small subunit: F7308_0048.
3. (2R,3S)-3-Isopropylmalate => 4-Methyl-2-oxopentanoate. (2R,3S)-3-Isopropylmalate + NAD+ <=> (2S)-2-Isopropyl-3-oxosuccinate + NADH + H+ (R04426, EC 1.1.1.85). Catalysed by 3-isopropylmalate dehydrogenase: F7308_0047. Then: 4-Methyl-2-oxopentanoate + CO2 <=> (2S)-2-Isopropyl-3-oxosuccinate (R01652). Non-enzymatic.

## Ornithine biosynthesis, glutamate => ornithine (module M00028, partly present)
1. L-Glutamate => N-Acetyl-L-glutamate. Acetyl-CoA + L-Glutamate <=> CoA + N-Acetyl-L-glutamate (R00259, EC 2.3.1.1). Catalysed by glutamate N-acetyltransferase / amino-acid N-acetyltransferase: F7308_0263.
2. N-Acetyl-L-glutamate => N-Acetyl-L-glutamate 5-phosphate. ATP + N-Acetyl-L-glutamate <=> ADP + N-Acetyl-L-glutamate 5-phosphate (R02649, EC 2.7.2.8). Catalysed by acetylglutamate kinase: F7308_0262.
3. N-Acetyl-L-glutamate 5-phosphate => N-Acetyl-L-glutamate 5-semialdehyde. N-Acetyl-L-glutamate 5-semialdehyde + Orthophosphate + NADP+ <=> N-Acetyl-L-glutamate 5-phosphate + NADPH + H+ (R03443, EC 1.2.1.38). Catalysed by N-acetyl-gamma-glutamyl-phosphate reductase: F7308_0264.
4. N-Acetyl-L-glutamate 5-semialdehyde => N-Acetylornithine. Reaction R02283. No gene is listed for this step.
5. N-Acetylornithine => L-Ornithine. N-Acetylornithine + L-Glutamate <=> L-Ornithine + N-Acetyl-L-glutamate (R02282, EC 2.3.1.35). Catalysed by glutamate N-acetyltransferase / amino-acid N-acetyltransferase: F7308_0263.

## Ectoine biosynthesis, aspartate => ectoine (module M00033, partly present)
1. L-Aspartate => 4-Phospho-L-aspartate. ATP + L-Aspartate <=> ADP + 4-Phospho-L-aspartate (R00480, EC 2.7.2.4). Catalysed by aspartate kinase: F7308_0527, F7308_1876.
2. 4-Phospho-L-aspartate => L-Aspartate 4-semialdehyde. L-Aspartate 4-semialdehyde + Orthophosphate + NADP+ <=> 4-Phospho-L-aspartate + NADPH + H+ (R02291, EC 1.2.1.11). Catalysed by aspartate-semialdehyde dehydrogenase: F7308_1809.
3. L-Aspartate 4-semialdehyde => L-2,4-Diaminobutanoate. L-Glutamate + L-Aspartate 4-semialdehyde <=> 2-Oxoglutarate + L-2,4-Diaminobutanoate (R06977, EC 2.6.1.76). Catalysed by diaminobutyrate-2-oxoglutarate transaminase: F7308_0526.
4. L-2,4-Diaminobutanoate => N(gamma)-Acetyldiaminobutyrate. Reaction R06978. No gene is listed for this step.
5. N(gamma)-Acetyldiaminobutyrate => Ectoine. Reaction R06979. No gene is listed for this step.

## Isoleucine biosynthesis, pyruvate => 2-oxobutanoate (module M00535, partly present)
1. Pyruvate => (R)-2-Methylmalate. Reaction R07399. No gene is listed for this step.
2. (R)-2-Methylmalate => 2-Methylmaleate. (R)-2-Methylmalate <=> 2-Methylmaleate + H2O (R03896, EC 4.2.1.35). Catalysed by 3-isopropylmalate/(R)-2-methylmalate dehydratase large subunit: F7308_0049; 3-isopropylmalate/(R)-2-methylmalate dehydratase small subunit: F7308_0048.
3. 2-Methylmaleate => D-erythro-3-Methylmalate. 2-Methylmaleate + H2O <=> D-erythro-3-Methylmalate (R03898, EC 4.2.1.35). Catalysed by 3-isopropylmalate/(R)-2-methylmalate dehydratase large subunit: F7308_0049; 3-isopropylmalate/(R)-2-methylmalate dehydratase small subunit: F7308_0048.
4. D-erythro-3-Methylmalate => 2-Oxobutanoate. 2-Oxobutanoate + CO2 + NADH + H+ <=> D-erythro-3-Methylmalate + NAD+ (R00994, EC 1.1.1.85). Catalysed by 3-isopropylmalate dehydrogenase: F7308_0047.

## Further reactions
* Links 2-Oxoglutarate + L-Phenylalanine and L-Glutamate + Phenylpyruvate. L-Phenylalanine + 2-Oxoglutarate <=> Phenylpyruvate + L-Glutamate (R00694, EC 2.6.1.1). Catalysed by aspartate aminotransferase: F7308_0424, F7308_1226, F7308_1871.
* Links 2-Oxoglutarate + L-Tyrosine and L-Glutamate + 3-(4-Hydroxyphenyl)pyruvate. L-Tyrosine + 2-Oxoglutarate <=> 3-(4-Hydroxyphenyl)pyruvate + L-Glutamate (R00734, EC 2.6.1.1). Catalysed by aspartate aminotransferase: F7308_0424, F7308_1226, F7308_1871.
* 2-Oxoglutarate => Succinyl-CoA. 2-Oxoglutarate + CoA + NAD+ <=> Succinyl-CoA + CO2 + NADH + H+ (R08549, EC 1.2.1.105). Catalysed by 2-oxoglutarate dehydrogenase E1 component: F7308_0576; dihydrolipoyl dehydrogenase: F7308_0785; 2-oxoglutarate dehydrogenase E2 component (dihydrolipoamide succinyltransferase): F7308_0577.
* 2-Oxoadipate => Glutaryl-CoA. 2-Oxoadipate + CoA + NAD+ <=> Glutaryl-CoA + CO2 + NADH + H+ (R01933, EC 1.2.1.-). Catalysed by dihydrolipoyl dehydrogenase: F7308_0785; 2-oxoglutarate dehydrogenase E2 component (dihydrolipoamide succinyltransferase): F7308_0577.
* Pyruvate => Acetyl-CoA. Pyruvate + CoA + NAD+ <=> Acetyl-CoA + CO2 + NADH + H+ (R00209, EC 1.2.1.104). Catalysed by pyruvate dehydrogenase E1 component: F7308_0782; dihydrolipoyl dehydrogenase: F7308_0785; pyruvate dehydrogenase E2 component (dihydrolipoyllysine-residue acetyltransferase): F7308_0783, F7308_0784.
* 3-Methyl-2-oxobutanoic acid => 2-Methylpropanoyl-CoA. 3-Methyl-2-oxobutanoic acid + CoA + NAD+ <=> 2-Methylpropanoyl-CoA + CO2 + NADH + H+ (R01210, EC 1.2.1.25). Catalysed by dihydrolipoyl dehydrogenase: F7308_0785.
* 2-Oxobutanoate <=> (S)-2-Aminobutanoate. (S)-2-Aminobutanoate + 2-Oxoglutarate <=> 2-Oxobutanoate + L-Glutamate (R10991, EC 2.6.1.42). Catalysed by branched-chain amino acid aminotransferase: F7308_0051.
* (S)-3-Methyl-2-oxopentanoic acid => (S)-2-Methylbutanoyl-CoA. (S)-3-Methyl-2-oxopentanoic acid + CoA + NAD+ <=> (S)-2-Methylbutanoyl-CoA + CO2 + NADH + H+ (R03171, EC 1.2.1.25). Catalysed by dihydrolipoyl dehydrogenase: F7308_0785.
* Oxaloacetate <=> L-Aspartate. L-Aspartate + 2-Oxoglutarate <=> Oxaloacetate + L-Glutamate (R00355, EC 2.6.1.1). Catalysed by aspartate aminotransferase: F7308_0424, F7308_1226, F7308_1871.
* alpha-Isopropylmalate => (2R,3S)-3-Isopropylmalate. (2R,3S)-3-Isopropylmalate <=> alpha-Isopropylmalate (R10170, EC 4.2.1.33). Catalysed by 3-isopropylmalate/(R)-2-methylmalate dehydratase large subunit: F7308_0049; 3-isopropylmalate/(R)-2-methylmalate dehydratase small subunit: F7308_0048.
* (2R,3S)-3-Isopropylmalate => 4-Methyl-2-oxopentanoate. (2R,3S)-3-Isopropylmalate + NAD+ <=> 4-Methyl-2-oxopentanoate + CO2 + NADH + H+ (R10052, EC 1.1.1.85). Catalysed by 3-isopropylmalate dehydrogenase: F7308_0047.
* 4-Methyl-2-oxopentanoate <=> L-Leucine. L-Leucine + 2-Oxoglutarate <=> 4-Methyl-2-oxopentanoate + L-Glutamate (R01090, EC 2.6.1.42). Catalysed by branched-chain amino acid aminotransferase: F7308_0051.
* 4-Methyl-2-oxopentanoate => 3-Methylbutanoyl-CoA. 4-Methyl-2-oxopentanoate + CoA + NAD+ <=> 3-Methylbutanoyl-CoA + CO2 + NADH + H+ (R01651, EC 1.2.1.25). Catalysed by dihydrolipoyl dehydrogenase: F7308_0785.
* 2-(2'-Methylthio)ethylmalic acid <=> 3-(2'-Methylthio)ethylmalic acid (R08620, EC 4.2.1.170). Catalysed by 3-isopropylmalate/(R)-2-methylmalate dehydratase large subunit: F7308_0049.
* Links 2-Oxo-5-methylthiopentanoic acid and Homomethionine. 2-Oxo-5-methylthiopentanoic acid + L-Amino acid <=> Homomethionine + 2-Oxo acid (R08622, EC 2.6.1.-). Catalysed by branched-chain amino acid aminotransferase: F7308_0051.
* 2-(3'-Methylthio)propylmalic acid <=> 3-(3'-Methylthio)propylmalic acid (R08624, EC 4.2.1.170). Catalysed by 3-isopropylmalate/(R)-2-methylmalate dehydratase large subunit: F7308_0049.
* Links 2-Oxo-6-methylthiohexanoic acid and Dihomomethionine. 2-Oxo-6-methylthiohexanoic acid + L-Amino acid <=> Dihomomethionine + 2-Oxo acid (R08626, EC 2.6.1.-). Catalysed by branched-chain amino acid aminotransferase: F7308_0051.
* 2-(4'-Methylthio)butylmalic acid <=> 3-(4'-Methylthio)butylmalic acid (R08628, EC 4.2.1.170). Catalysed by 3-isopropylmalate/(R)-2-methylmalate dehydratase large subunit: F7308_0049.
* 2-(5'-Methylthio)pentylmalic acid <=> 3-(5'-Methylthio)pentylmalic acid (R08634, EC 4.2.1.170). Catalysed by 3-isopropylmalate/(R)-2-methylmalate dehydratase large subunit: F7308_0049.
* 2-(6'-Methylthio)hexylmalic acid <=> 3-(6'-Methylthio)hexylmalic acid (R08641, EC 4.2.1.170). Catalysed by 3-isopropylmalate/(R)-2-methylmalate dehydratase large subunit: F7308_0049.
* 2-(7'-Methylthio)heptylmalic acid <=> 3-(7'-Methylthio)heptylmalic acid (R08645, EC 4.2.1.170). Catalysed by 3-isopropylmalate/(R)-2-methylmalate dehydratase large subunit: F7308_0049.

## Modules complete in this genome
* Valine/isoleucine biosynthesis, pyruvate => valine / 2-oxobutanoate => isoleucine (M00019)
* Citrate cycle, first carbon oxidation, oxaloacetate => 2-oxoglutarate (M00010)
* Citrate cycle, second carbon oxidation, 2-oxoglutarate => oxaloacetate (M00011)
* Leucine biosynthesis, 2-oxoisovalerate => 2-oxoisocaproate (M00432)
* Pyruvate oxidation, pyruvate => acetyl-CoA (M00307)
